2702.491 (emmamglass/bacterialvaginosis_interactions): genome-scale metabolic model of Gardnerella vaginalis
File 2702.491.sbml in the GitHub repository emmamglass/bacterialvaginosis_interactions.

The model has 729 reactions, 777 metabolites and 347 genes. Metabolites by compartment: cytosol 676, extracellular 101.
The model file names no subsystems; reactions are grouped by the subsystem or pathway that their identifiers have in BiGG, VMH, KEGG or MetaCyc, so a group may be only a fragment of its pathway.

Subsystems (reactions, genes):
- Exchange and demand reactions: 102, 0
- Reactions with no subsystem: 90, 34
- Transport: 64, 0
- Purine metabolism: 56, 54
- Fatty acid biosynthesis: 33, 6
- Pyrimidine metabolism: 29, 36
- Glycolysis / Gluconeogenesis: 17, 20
- Cysteine and methionine metabolism: 16, 15
- Phenylalanine, tyrosine and tryptophan biosynthesis: 14, 13
- One carbon pool by folate: 14, 9
- Pentose phosphate pathway: 13, 18
- Glycine, serine and threonine metabolism: 12, 12
- Arginine and proline metabolism: 12, 9
- Amino sugar and nucleotide sugar metabolism: 10, 9
- Pantothenate and CoA biosynthesis: 10, 6
- Porphyrin and chlorophyll metabolism: 9, 10
- Terpenoid backbone biosynthesis: 9, 6
- Starch and sucrose metabolism: 9, 8
- Alanine, aspartate and glutamate metabolism: 9, 11
- Folate biosynthesis: 9, 5
- Nicotinate and nicotinamide metabolism: 8, 12
- Peptidoglycan biosynthesis: 8, 6
- Phenylalanine metabolism: 7, 9
- Thiamine metabolism: 7, 5
- Glycerophospholipid metabolism: 7, 6
- Sphingolipid metabolism: 6, 3
- Drug metabolism - other enzymes: 6, 6
- Riboflavin metabolism: 5, 4
- Glycerolipid metabolism: 5, 7
- Vitamin B6 metabolism: 5, 3
- Galactose metabolism: 4, 5
- Selenocompound metabolism: 4, 9
- Lysine biosynthesis: 4, 7
- Propanoate metabolism: 4, 4
- Valine, leucine and isoleucine degradation: 4, 3
- Pyruvate metabolism: 4, 4
- Streptomycin biosynthesis: 4, 4
- Taurine and hypotaurine metabolism: 3, 2
- Citrate cycle (TCA cycle): 3, 4
- Methane metabolism: 3, 3
- Valine, leucine and isoleucine biosynthesis: 3, 2
- Chloroalkane and chloroalkene degradation: 3, 3
- Fructose and mannose metabolism: 3, 3
- Carbon fixation in photosynthetic organisms: 3, 3
- Aminobenzoate degradation: 3, 2
- D-Glutamine and D-glutamate metabolism: 3, 3
- Glyoxylate and dicarboxylate metabolism: 2, 3
- Tyrosine metabolism: 2, 2
- Glutathione metabolism: 2, 1
- Biotin metabolism: 2, 2
- D-Alanine metabolism: 2, 3
- Ubiquinone and other terpenoid-quinone biosynthesis: 2, 3
- Butanoate metabolism: 2, 2
- Nitrogen metabolism: 2, 5
- Aminoacyl-tRNA biosynthesis: 2, 2
- Pentose and glucuronate interconversions: 2, 2
- Tryptophan metabolism: 2, 2
- Fatty Acid Degradation: 2, 2
- Naphthalene degradation: 2, 1
- Cyanoamino acid metabolism: 2, 1
- Inositol phosphate metabolism: 2, 1
- pyoverdine I biosynthesis: 2, 0
- archaetidylserine and archaetidylethanolamine biosynthesis: 2, 0
- Carotenoid biosynthesis: 2, 0
- hypotaurine degradation: 2, 0
- lactose degradation II: 1, 1
- Steroid hormone biosynthesis: 1, 1
- Synthesis and degradation of ketone bodies: 1, 1
- Benzoate degradation: 1, 1
- N-Glycan biosynthesis: 1, 1
- Histidine metabolism: 1, 1
- Chlorocyclohexane and chlorobenzene degradation: 1, 1
- superpathway of seleno-compound metabolism: 1, 2
- molybdenum cofactor biosynthesis: 1, 2
- base-degraded thiamine salvage: 1, 1
- ribose phosphorylation: 1, 1
- cyanate degradation: 1, 1
- Styrene degradation: 1, 1
- Sulfur metabolism: 1, 1
- Fatty acid elongation: 1, 1
- Phenylpropanoid biosynthesis: 1, 1
- enterobacterial common antigen biosynthesis: 1, 1
- Limonene and pinene degradation: 1, 1
- Caprolactam degradation: 1, 1
- Biosynthesis of ansamycins: 1, 1
- Glycosphingolipid biosynthesis - ganglio series: 1, 1
- pyruvate to cytochrome bo oxidase electron transfer: 1, 0
- superpathway of ergosterol biosynthesis I: 1, 0
- poly(ribitol phosphate) wall teichoic acid biosynthesis I (B. subtilis): 1, 0
- L-methionine biosynthesis IV (archaea): 1, 0
- superpathway of phospholipid biosynthesis I (bacteria): 1, 0
- indole-3-acetate degradation: 1, 0
- beta-Alanine metabolism: 1, 0
- fructoselysine and psicoselysine degradation: 1, 0
- L-proline biosynthesis II (from arginine): 1, 0
- phosphopantothenate biosynthesis III (archaebacteria): 1, 0
- cellulose degradation I (cellulosome): 1, 0
- hydrogen production I: 1, 0
- nitrogen fixation I (ferredoxin): 1, 0
- 1,3-propanediol biosynthesis (engineered): 1, 0

Biomass reaction Biomass Reaction: 0.4 Protein biosynthesis + 0.15 RNA transcription + 0.05 DNA replication + 0.05 Lipid + 0.2 Cell Wall polymer + 0.2 Cofactor Pool + 20 H2O + 20 ATP => Biomass + 20 ADP + 20 Phosphate